One subsystem of bin32.mdl (vicru93/Community-scale-metabolic-modelling-in-AD), a genome-scale metabolic model of an organism or community that the file does not name: 59 reactions and 75 genes.
The model file names no subsystems; reactions are grouped by the subsystem or pathway that their identifiers have in BiGG, VMH, KEGG or MetaCyc, so a group may be only a fragment of its pathway.

1. 1-(5'-Phosphoribosyl)-5-amino-4-imidazolecarboxamide:pyrophosphate phosphoribosyltransferase, EC 2.4.2.7
   PPi + H+ + AICAR ⇌ PRPP + 5-Amino-4-imidazolecarboxyamide  (cytosol)
   Genes: bin32_SPAdes_re-assembly_contigs.fa_assembly.RAST.CDS.628 and bin32_SPAdes_re-assembly_contigs.fa_assembly.RAST.CDS.628_mRNA

2. IMP:diphosphate phospho-D-ribosyltransferase, EC 2.4.2.8
   PRPP + HYXN → PPi + H+ + IMP  (cytosol)
   Genes: bin32_SPAdes_re-assembly_contigs.fa_assembly.RAST.CDS.1138_mRNA and bin32_SPAdes_re-assembly_contigs.fa_assembly.RAST.CDS.1295_mRNA and bin32_SPAdes_re-assembly_contigs.fa_assembly.RAST.CDS.1138 and bin32_SPAdes_re-assembly_contigs.fa_assembly.RAST.CDS.1231 and bin32_SPAdes_re-assembly_contigs.fa_assembly.RAST.CDS.1231_mRNA and bin32_SPAdes_re-assembly_contigs.fa_assembly.RAST.CDS.1295

3. Inosine 5'-monophosphate phosphohydrolase, EC 3.1.3.99, 3.1.3.5
   H2O + IMP → Phosphate + Inosine  (cytosol)
   Genes: bin32_SPAdes_re-assembly_contigs.fa_assembly.RAST.CDS.1140_mRNA and bin32_SPAdes_re-assembly_contigs.fa_assembly.RAST.CDS.99_mRNA and bin32_SPAdes_re-assembly_contigs.fa_assembly.RAST.CDS.99 and bin32_SPAdes_re-assembly_contigs.fa_assembly.RAST.CDS.160_mRNA and bin32_SPAdes_re-assembly_contigs.fa_assembly.RAST.CDS.80_mRNA and bin32_SPAdes_re-assembly_contigs.fa_assembly.RAST.CDS.160 and bin32_SPAdes_re-assembly_contigs.fa_assembly.RAST.CDS.1140 and bin32_SPAdes_re-assembly_contigs.fa_assembly.RAST.CDS.80

4. inosine:phosphate alpha-D-ribosyltransferase, EC 2.4.2.15, 2.4.2.1
   Phosphate + Inosine ⇌ HYXN + Ribose 1-phosphate  (cytosol)
   Genes: bin32_SPAdes_re-assembly_contigs.fa_assembly.RAST.CDS.1960_mRNA and bin32_SPAdes_re-assembly_contigs.fa_assembly.RAST.CDS.1329 and bin32_SPAdes_re-assembly_contigs.fa_assembly.RAST.CDS.1329_mRNA and bin32_SPAdes_re-assembly_contigs.fa_assembly.RAST.CDS.1960

5. Inosine ribohydrolase, EC 3.2.2.8, 3.2.2.2, 3.2.2.1
   H2O + Inosine ⇌ D-Ribose + HYXN  (cytosol)
   Genes: bin32_SPAdes_re-assembly_contigs.fa_assembly.RAST.CDS.476 and bin32_SPAdes_re-assembly_contigs.fa_assembly.RAST.CDS.475 and bin32_SPAdes_re-assembly_contigs.fa_assembly.RAST.CDS.475_mRNA and bin32_SPAdes_re-assembly_contigs.fa_assembly.RAST.CDS.476_mRNA

6. Xanthosine ribohydrolase, EC 3.2.2.8, 3.2.2.1
   H2O + Xanthosine ⇌ D-Ribose + XAN  (cytosol)
   Genes: bin32_SPAdes_re-assembly_contigs.fa_assembly.RAST.CDS.476 and bin32_SPAdes_re-assembly_contigs.fa_assembly.RAST.CDS.475 and bin32_SPAdes_re-assembly_contigs.fa_assembly.RAST.CDS.475_mRNA and bin32_SPAdes_re-assembly_contigs.fa_assembly.RAST.CDS.476_mRNA

7. Guanosine ribohydrolase, EC 3.2.2.8, 3.2.2.1
   H2O + Guanosine ⇌ D-Ribose + Guanine  (cytosol)
   Genes: bin32_SPAdes_re-assembly_contigs.fa_assembly.RAST.CDS.476 and bin32_SPAdes_re-assembly_contigs.fa_assembly.RAST.CDS.475 and bin32_SPAdes_re-assembly_contigs.fa_assembly.RAST.CDS.475_mRNA and bin32_SPAdes_re-assembly_contigs.fa_assembly.RAST.CDS.476_mRNA

8. guanosine:phosphate alpha-D-ribosyltransferase, EC 2.4.2.15, 2.4.2.1
   Phosphate + Guanosine ⇌ Guanine + Ribose 1-phosphate  (cytosol)
   Genes: bin32_SPAdes_re-assembly_contigs.fa_assembly.RAST.CDS.1960_mRNA and bin32_SPAdes_re-assembly_contigs.fa_assembly.RAST.CDS.1329 and bin32_SPAdes_re-assembly_contigs.fa_assembly.RAST.CDS.1329_mRNA and bin32_SPAdes_re-assembly_contigs.fa_assembly.RAST.CDS.1960

9. GMP:diphosphate 5-phospho-alpha-D-ribosyltransferase, EC 2.4.2.8, 2.4.2.7, 2.4.2.22
   PRPP + Guanine → PPi + H+ + GMP  (cytosol)
   Genes: bin32_SPAdes_re-assembly_contigs.fa_assembly.RAST.CDS.1138_mRNA and bin32_SPAdes_re-assembly_contigs.fa_assembly.RAST.CDS.1295_mRNA and bin32_SPAdes_re-assembly_contigs.fa_assembly.RAST.CDS.1138 and bin32_SPAdes_re-assembly_contigs.fa_assembly.RAST.CDS.1231 and bin32_SPAdes_re-assembly_contigs.fa_assembly.RAST.CDS.1231_mRNA and bin32_SPAdes_re-assembly_contigs.fa_assembly.RAST.CDS.1295

10. Guanosine 5'-monophosphate phosphohydrolase, EC 3.1.3.5
   H2O + GMP → Phosphate + Guanosine  (cytosol)
   Genes: bin32_SPAdes_re-assembly_contigs.fa_assembly.RAST.CDS.1140_mRNA and bin32_SPAdes_re-assembly_contigs.fa_assembly.RAST.CDS.99_mRNA and bin32_SPAdes_re-assembly_contigs.fa_assembly.RAST.CDS.99 and bin32_SPAdes_re-assembly_contigs.fa_assembly.RAST.CDS.160_mRNA and bin32_SPAdes_re-assembly_contigs.fa_assembly.RAST.CDS.80_mRNA and bin32_SPAdes_re-assembly_contigs.fa_assembly.RAST.CDS.160 and bin32_SPAdes_re-assembly_contigs.fa_assembly.RAST.CDS.1140 and bin32_SPAdes_re-assembly_contigs.fa_assembly.RAST.CDS.80

11. ATP:GMP phosphotransferase, EC 2.7.4.8
   ATP + H+ + GMP ⇌ ADP + GDP  (cytosol)
   Genes: bin32_SPAdes_re-assembly_contigs.fa_assembly.RAST.CDS.1095_mRNA and bin32_SPAdes_re-assembly_contigs.fa_assembly.RAST.CDS.1095

12. Deoxyguanosine:orthophosphate ribosyltransferase, EC 2.4.2.4, 2.4.2.1
   Phosphate + Deoxyguanosine ⇌ Guanine + deoxyribose-1-phosphate  (cytosol)
   Genes: bin32_SPAdes_re-assembly_contigs.fa_assembly.RAST.CDS.1960_mRNA and bin32_SPAdes_re-assembly_contigs.fa_assembly.RAST.CDS.1329 and bin32_SPAdes_re-assembly_contigs.fa_assembly.RAST.CDS.1329_mRNA and bin32_SPAdes_re-assembly_contigs.fa_assembly.RAST.CDS.1960

13. Deoxyadenosine:orthophosphate ribosyltransferase, EC 2.4.2.1
   Phosphate + Deoxyadenosine ⇌ Adenine + deoxyribose-1-phosphate  (cytosol)
   Genes: bin32_SPAdes_re-assembly_contigs.fa_assembly.RAST.CDS.1960_mRNA and bin32_SPAdes_re-assembly_contigs.fa_assembly.RAST.CDS.1329 and bin32_SPAdes_re-assembly_contigs.fa_assembly.RAST.CDS.1329_mRNA and bin32_SPAdes_re-assembly_contigs.fa_assembly.RAST.CDS.1960

14. AMP:diphosphate phospho-D-ribosyltransferase, EC 2.4.2.8, 2.4.2.7
   PRPP + Adenine → PPi + AMP + H+  (cytosol)
   Genes: bin32_SPAdes_re-assembly_contigs.fa_assembly.RAST.CDS.628 and bin32_SPAdes_re-assembly_contigs.fa_assembly.RAST.CDS.628_mRNA

15. Adenosine:phosphate alpha-D-ribosyltransferase, EC 2.4.2.1
   Phosphate + Adenosine ⇌ Adenine + Ribose 1-phosphate  (cytosol)
   Genes: bin32_SPAdes_re-assembly_contigs.fa_assembly.RAST.CDS.1960_mRNA and bin32_SPAdes_re-assembly_contigs.fa_assembly.RAST.CDS.1329 and bin32_SPAdes_re-assembly_contigs.fa_assembly.RAST.CDS.1329_mRNA and bin32_SPAdes_re-assembly_contigs.fa_assembly.RAST.CDS.1960

16. Xanthosine:orthophosphate ribosyltransferase, EC 2.4.2.1, 2.4.2.-
   Phosphate + Xanthosine ⇌ XAN + Ribose 1-phosphate  (cytosol)
   Genes: bin32_SPAdes_re-assembly_contigs.fa_assembly.RAST.CDS.1960_mRNA and bin32_SPAdes_re-assembly_contigs.fa_assembly.RAST.CDS.1329 and bin32_SPAdes_re-assembly_contigs.fa_assembly.RAST.CDS.1329_mRNA and bin32_SPAdes_re-assembly_contigs.fa_assembly.RAST.CDS.1960

17. XMP:pyrophosphate phosphoribosyltransferase, EC 2.4.2.8, 2.4.2.22
   PRPP + XAN → PPi + H+ + XMP  (cytosol)
   Genes: bin32_SPAdes_re-assembly_contigs.fa_assembly.RAST.CDS.1722_mRNA and bin32_SPAdes_re-assembly_contigs.fa_assembly.RAST.CDS.1722

18. Xanthosine 5'-phosphate phosphohydrolase, EC 3.1.3.5
   H2O + XMP → Phosphate + Xanthosine  (cytosol)
   Genes: bin32_SPAdes_re-assembly_contigs.fa_assembly.RAST.CDS.1140_mRNA and bin32_SPAdes_re-assembly_contigs.fa_assembly.RAST.CDS.99_mRNA and bin32_SPAdes_re-assembly_contigs.fa_assembly.RAST.CDS.99 and bin32_SPAdes_re-assembly_contigs.fa_assembly.RAST.CDS.160_mRNA and bin32_SPAdes_re-assembly_contigs.fa_assembly.RAST.CDS.80_mRNA and bin32_SPAdes_re-assembly_contigs.fa_assembly.RAST.CDS.160 and bin32_SPAdes_re-assembly_contigs.fa_assembly.RAST.CDS.1140 and bin32_SPAdes_re-assembly_contigs.fa_assembly.RAST.CDS.80

19. Deoxyinosine:orthophosphate ribosyltransferase, EC 2.4.2.4, 2.4.2.1
   Phosphate + Deoxyinosine ⇌ HYXN + deoxyribose-1-phosphate  (cytosol)
   Genes: bin32_SPAdes_re-assembly_contigs.fa_assembly.RAST.CDS.1960_mRNA and bin32_SPAdes_re-assembly_contigs.fa_assembly.RAST.CDS.1329 and bin32_SPAdes_re-assembly_contigs.fa_assembly.RAST.CDS.1329_mRNA and bin32_SPAdes_re-assembly_contigs.fa_assembly.RAST.CDS.1960

20. hypoxanthine:NAD+ oxidoreductase, EC 1.17.1.4
   H2O + NAD + HYXN → NADH + H+ + XAN  (cytosol)

21. IMP 1,2-hydrolase (decyclizing), EC 2.1.2.3, 3.5.4.10
   H2O + IMP ⇌ FAICAR  (cytosol)
   Genes: bin32_SPAdes_re-assembly_contigs.fa_assembly.RAST.CDS.1077 and bin32_SPAdes_re-assembly_contigs.fa_assembly.RAST.CDS.1063

22. 10-Formyltetrahydrofolate:5'-phosphoribosyl-5-amino-4-imidazolecarboxamide formyltransferase, EC 2.1.2.3
   10-Formyltetrahydrofolate + AICAR ⇌ Tetrahydrofolate + FAICAR  (cytosol)
   Genes: bin32_SPAdes_re-assembly_contigs.fa_assembly.RAST.CDS.1077 and bin32_SPAdes_re-assembly_contigs.fa_assembly.RAST.CDS.1063

23. 10-Formyltetrahydrofolate:5'-phosphoribosylglycinamide formyltransferase, EC 2.1.2.2
   10-Formyltetrahydrofolate + GAR ⇌ H+ + Tetrahydrofolate + N-Formyl-GAR  (cytosol)
   Genes: bin32_SPAdes_re-assembly_contigs.fa_assembly.RAST.CDS.1064 and bin32_SPAdes_re-assembly_contigs.fa_assembly.RAST.CDS.1064_mRNA

24. 5'-Phosphoribosylformylglycinamide:L-glutamine amido-ligase (ADP-forming), EC 6.3.5.3
   H2O + ATP + L-Glutamine + N-Formyl-GAR → ADP + Phosphate + L-Glutamate + H+ + 5'-Phosphoribosylformylglycinamidine  (cytosol)
   Genes: bin32_SPAdes_re-assembly_contigs.fa_assembly.RAST.CDS.2124 and bin32_SPAdes_re-assembly_contigs.fa_assembly.RAST.CDS.703

25. 2-(Formamido)-N1-(5-phosphoribosyl)acetamidine cyclo-ligase (ADP-forming), EC 6.3.3.1
   ATP + 5'-Phosphoribosylformylglycinamidine → ADP + Phosphate + H+ + AIR  (cytosol)
   Genes: bin32_SPAdes_re-assembly_contigs.fa_assembly.RAST.CDS.1065 and bin32_SPAdes_re-assembly_contigs.fa_assembly.RAST.CDS.1065_mRNA

26. 5-phosphoribosylamine:diphosphate phospho-alpha-D-ribosyltransferase (glutamate-amidating), EC 2.4.2.14
   H2O + L-Glutamine + PRPP → PPi + L-Glutamate + H+ + 5-Phosphoribosylamine  (cytosol)
   Genes: bin32_SPAdes_re-assembly_contigs.fa_assembly.RAST.CDS.1066 and bin32_SPAdes_re-assembly_contigs.fa_assembly.RAST.CDS.1066_mRNA

27. 5-Phospho-D-ribosylamine:glycine ligase (ADP-forming), EC 6.3.4.13
   ATP + Glycine + 5-Phosphoribosylamine → ADP + Phosphate + H+ + GAR  (cytosol)
   Genes: bin32_SPAdes_re-assembly_contigs.fa_assembly.RAST.CDS.1078_mRNA and bin32_SPAdes_re-assembly_contigs.fa_assembly.RAST.CDS.1078

28. XTP pyrophosphohydrolase, EC 3.6.1.-, 3.6.1.66, 3.6.1.19
   H2O + XTP → PPi + 2 H+ + XMP  (cytosol)
   Genes: bin32_SPAdes_re-assembly_contigs.fa_assembly.RAST.CDS.1905

29. guanosine-3',5'-bis(diphosphate) 3'-diphosphohydrolase, EC 3.1.7.2
   H2O + Guanosine 3',5'-bis(diphosphate) → PPi + GDP  (cytosol)
   Genes: bin32_SPAdes_re-assembly_contigs.fa_assembly.RAST.CDS.627

30. ATP:AMP phosphotransferase, EC 2.7.4.3
   ATP + AMP + H+ ⇌ 2 ADP  (cytosol)
   Genes: bin32_SPAdes_re-assembly_contigs.fa_assembly.RAST.CDS.1188_mRNA and bin32_SPAdes_re-assembly_contigs.fa_assembly.RAST.CDS.1188

31. ATP:GDP phosphotransferase, EC 2.7.4.6
   ATP + GDP ⇌ ADP + GTP  (cytosol)
   Genes: bin32_SPAdes_re-assembly_contigs.fa_assembly.RAST.CDS.1073 and bin32_SPAdes_re-assembly_contigs.fa_assembly.RAST.CDS.1073_mRNA

32. Adenosine 5'-monophosphate phosphohydrolase, EC 3.1.3.5
   H2O + AMP → Phosphate + Adenosine  (cytosol)
   Genes: bin32_SPAdes_re-assembly_contigs.fa_assembly.RAST.CDS.1140_mRNA and bin32_SPAdes_re-assembly_contigs.fa_assembly.RAST.CDS.99_mRNA and bin32_SPAdes_re-assembly_contigs.fa_assembly.RAST.CDS.99 and bin32_SPAdes_re-assembly_contigs.fa_assembly.RAST.CDS.160_mRNA and bin32_SPAdes_re-assembly_contigs.fa_assembly.RAST.CDS.80_mRNA and bin32_SPAdes_re-assembly_contigs.fa_assembly.RAST.CDS.160 and bin32_SPAdes_re-assembly_contigs.fa_assembly.RAST.CDS.1140 and bin32_SPAdes_re-assembly_contigs.fa_assembly.RAST.CDS.80

33. 5-carboxyamino-1-(5-phospho-D-ribosyl)imidazole carboxymutase, EC 5.4.99.18
   5-phosphoribosyl-5-carboxyaminoimidazole ⇌ 5'-Phosphoribosyl-4-carboxy-5-aminoimidazole  (cytosol)
   Genes: bin32_SPAdes_re-assembly_contigs.fa_assembly.RAST.CDS.1067 and bin32_SPAdes_re-assembly_contigs.fa_assembly.RAST.CDS.2123_mRNA and bin32_SPAdes_re-assembly_contigs.fa_assembly.RAST.CDS.1067_mRNA and bin32_SPAdes_re-assembly_contigs.fa_assembly.RAST.CDS.2123

34. 1-(5-Phosphoribosyl)-5-amino-4-carboxyimidazole:L-aspartate ligase (ADP-forming), EC 6.3.2.6
   ATP + L-Aspartate + 5'-Phosphoribosyl-4-carboxy-5-aminoimidazole → ADP + Phosphate + H+ + SAICAR  (cytosol)
   Genes: bin32_SPAdes_re-assembly_contigs.fa_assembly.RAST.CDS.338 and bin32_SPAdes_re-assembly_contigs.fa_assembly.RAST.CDS.338_mRNA

35. ATP:IDP phosphotransferase, EC 2.7.4.6
   ATP + IDP ⇌ ADP + ITP  (cytosol)
   Genes: bin32_SPAdes_re-assembly_contigs.fa_assembly.RAST.CDS.1073 and bin32_SPAdes_re-assembly_contigs.fa_assembly.RAST.CDS.1073_mRNA

36. Inosine 5'-triphosphate pyrophosphohydrolase, EC 3.6.1.-, 3.6.1.8, 3.6.1.19
   H2O + ITP → PPi + 2 H+ + IMP  (cytosol)
   Genes: bin32_SPAdes_re-assembly_contigs.fa_assembly.RAST.CDS.1905

37. ADPribose ribophosphohydrolase, EC 3.6.1.-, 3.6.1.13, 3.6.1.53, 3.6.1.21
   H2O + ADPribose → AMP + 2 H+ + ribose-5-phosphate  (cytosol)
   Genes: bin32_SPAdes_re-assembly_contigs.fa_assembly.RAST.CDS.2009 and bin32_SPAdes_re-assembly_contigs.fa_assembly.RAST.CDS.483 and bin32_SPAdes_re-assembly_contigs.fa_assembly.RAST.CDS.2009_mRNA and bin32_SPAdes_re-assembly_contigs.fa_assembly.RAST.CDS.483_mRNA

38. GTP:pyruvate 2-O-phosphotransferase, EC 2.7.1.40
   Pyruvate + GTP → GDP + Phosphoenolpyruvate + H+  (cytosol)
   Genes: bin32_SPAdes_re-assembly_contigs.fa_assembly.RAST.CDS.384_mRNA and bin32_SPAdes_re-assembly_contigs.fa_assembly.RAST.CDS.384

39. dGTP:pyruvate 2-O-phosphotransferase, EC 2.7.1.40
   Pyruvate + dGTP ⇌ Phosphoenolpyruvate + H+ + dGDP  (cytosol)
   Genes: bin32_SPAdes_re-assembly_contigs.fa_assembly.RAST.CDS.384_mRNA and bin32_SPAdes_re-assembly_contigs.fa_assembly.RAST.CDS.384

40. dATP:pyruvate 2-O-phosphotransferase, EC 2.7.1.40
   Pyruvate + dATP ⇌ Phosphoenolpyruvate + H+ + dADP  (cytosol)
   Genes: bin32_SPAdes_re-assembly_contigs.fa_assembly.RAST.CDS.384_mRNA and bin32_SPAdes_re-assembly_contigs.fa_assembly.RAST.CDS.384

41. ATP:dAMP phosphotransferase, EC 2.7.4.3, 2.7.4.11
   ATP + H+ + dAMP ⇌ ADP + dADP  (cytosol)
   Genes: bin32_SPAdes_re-assembly_contigs.fa_assembly.RAST.CDS.1188_mRNA and bin32_SPAdes_re-assembly_contigs.fa_assembly.RAST.CDS.1188

42. ATP:dADP phosphotransferase, EC 2.7.4.6
   ATP + dADP ⇌ ADP + dATP  (cytosol)
   Genes: bin32_SPAdes_re-assembly_contigs.fa_assembly.RAST.CDS.1073 and bin32_SPAdes_re-assembly_contigs.fa_assembly.RAST.CDS.1073_mRNA

43. ATP:(d)GMP phosphotransferase, EC 2.7.4.12, 2.7.4.8
   ATP + H+ + dGMP ⇌ ADP + dGDP  (cytosol)
   Genes: bin32_SPAdes_re-assembly_contigs.fa_assembly.RAST.CDS.1095_mRNA and bin32_SPAdes_re-assembly_contigs.fa_assembly.RAST.CDS.1095

44. ATP:dGDP phosphotransferase, EC 2.7.4.6
   ATP + dGDP ⇌ ADP + dGTP  (cytosol)
   Genes: bin32_SPAdes_re-assembly_contigs.fa_assembly.RAST.CDS.1073 and bin32_SPAdes_re-assembly_contigs.fa_assembly.RAST.CDS.1073_mRNA

45. 2'-Deoxyguanosine 5'-triphosphate diphosphohydrolase, EC 3.6.1.-, 3.6.1.19
   H2O + dGTP → PPi + 2 H+ + dGMP  (cytosol)
   Genes: bin32_SPAdes_re-assembly_contigs.fa_assembly.RAST.CDS.216_mRNA and bin32_SPAdes_re-assembly_contigs.fa_assembly.RAST.CDS.216

46. 2'-Deoxyguanosine 5'-monophosphate phosphohydrolase, EC 3.1.3.5
   H2O + dGMP → Phosphate + Deoxyguanosine  (cytosol)
   Genes: bin32_SPAdes_re-assembly_contigs.fa_assembly.RAST.CDS.1140_mRNA and bin32_SPAdes_re-assembly_contigs.fa_assembly.RAST.CDS.99_mRNA and bin32_SPAdes_re-assembly_contigs.fa_assembly.RAST.CDS.99 and bin32_SPAdes_re-assembly_contigs.fa_assembly.RAST.CDS.160_mRNA and bin32_SPAdes_re-assembly_contigs.fa_assembly.RAST.CDS.80_mRNA and bin32_SPAdes_re-assembly_contigs.fa_assembly.RAST.CDS.160 and bin32_SPAdes_re-assembly_contigs.fa_assembly.RAST.CDS.1140 and bin32_SPAdes_re-assembly_contigs.fa_assembly.RAST.CDS.80

47. ATP:GTP 3'-diphosphotransferase, EC 2.7.6.5
   ATP + GTP → AMP + 2 H+ + Guanosine 5'-triphosphate,3'-diphosphate  (cytosol)
   Genes: bin32_SPAdes_re-assembly_contigs.fa_assembly.RAST.CDS.627 or (bin32_SPAdes_re-assembly_contigs.fa_assembly.RAST.CDS.295_mRNA and bin32_SPAdes_re-assembly_contigs.fa_assembly.RAST.CDS.1247_mRNA and bin32_SPAdes_re-assembly_contigs.fa_assembly.RAST.CDS.1247 and bin32_SPAdes_re-assembly_contigs.fa_assembly.RAST.CDS.295)

48. ATP diphosphate-lyase (cyclizing; 3',5'-cyclic-AMP-forming), EC 4.6.1.1
   ATP → PPi + H+ + cAMP  (cytosol)
   Genes: bin32_SPAdes_re-assembly_contigs.fa_assembly.RAST.CDS.1276_mRNA and bin32_SPAdes_re-assembly_contigs.fa_assembly.RAST.CDS.1276

49. Adenosine 3',5'-phosphate 5'-nucleotidohydrolase, EC 3.1.4.53, 3.1.4.17
   H2O + cAMP ⇌ AMP + H+  (cytosol)
   Genes: bin32_SPAdes_re-assembly_contigs.fa_assembly.RAST.CDS.2278_mRNA and bin32_SPAdes_re-assembly_contigs.fa_assembly.RAST.CDS.2278

50. GTP phosphohydrolase (vesicle-releasing), EC 3.6.1.15, 3.6.1.5, 3.6.5.1, 3.6.5.2, 3.6.5.3, 3.6.5.5, 3.6.5.4, 3.6.5.6
   H2O + GTP → Phosphate + GDP + H+  (cytosol)
   Genes: bin32_SPAdes_re-assembly_contigs.fa_assembly.RAST.CDS.2082 and bin32_SPAdes_re-assembly_contigs.fa_assembly.RAST.CDS.1383_mRNA and bin32_SPAdes_re-assembly_contigs.fa_assembly.RAST.CDS.1383 and bin32_SPAdes_re-assembly_contigs.fa_assembly.RAST.CDS.2082_mRNA

51. 2'-Deoxyadenosine 5'-monophosphate phosphohydrolase, EC 3.1.3.5
   H2O + dAMP → Phosphate + Deoxyadenosine  (cytosol)
   Genes: bin32_SPAdes_re-assembly_contigs.fa_assembly.RAST.CDS.1140_mRNA and bin32_SPAdes_re-assembly_contigs.fa_assembly.RAST.CDS.99_mRNA and bin32_SPAdes_re-assembly_contigs.fa_assembly.RAST.CDS.99 and bin32_SPAdes_re-assembly_contigs.fa_assembly.RAST.CDS.160_mRNA and bin32_SPAdes_re-assembly_contigs.fa_assembly.RAST.CDS.80_mRNA and bin32_SPAdes_re-assembly_contigs.fa_assembly.RAST.CDS.160 and bin32_SPAdes_re-assembly_contigs.fa_assembly.RAST.CDS.1140 and bin32_SPAdes_re-assembly_contigs.fa_assembly.RAST.CDS.80

52. GTP diphosphohydrolase (diphosphate-forming), EC 3.6.1.8, 3.6.1.19
   H2O + GTP → PPi + 2 H+ + GMP  (cytosol)
   Genes: bin32_SPAdes_re-assembly_contigs.fa_assembly.RAST.CDS.216_mRNA and bin32_SPAdes_re-assembly_contigs.fa_assembly.RAST.CDS.216

53. 2'-Deoxyguanosine 5'-diphosphate:oxidized-thioredoxin 2'-oxidoreductase, EC 1.17.4.1
   GDP + trdrd → H2O + dGDP + trdox  (cytosol)
   Genes: bin32_SPAdes_re-assembly_contigs.fa_assembly.RAST.CDS.576

54. ATP:carbamate phosphotransferase, EC 2.7.2.2
   ATP + CO2 + NH3 ⇌ ADP + 2 H+ + Carbamoylphosphate  (cytosol)
   Genes: bin32_SPAdes_re-assembly_contigs.fa_assembly.RAST.CDS.93_mRNA and bin32_SPAdes_re-assembly_contigs.fa_assembly.RAST.CDS.93

55. ATP diphosphohydrolase (diphosphate-forming), EC 3.6.1.8
   H2O + ATP → PPi + AMP + 2 H+  (cytosol)
   Genes: bin32_SPAdes_re-assembly_contigs.fa_assembly.RAST.CDS.216_mRNA and bin32_SPAdes_re-assembly_contigs.fa_assembly.RAST.CDS.216

56. ATP:dIDP phosphotransferase, EC 2.7.4.6
   ATP + dIDP ⇌ ADP + dITP  (cytosol)
   Genes: bin32_SPAdes_re-assembly_contigs.fa_assembly.RAST.CDS.1073 and bin32_SPAdes_re-assembly_contigs.fa_assembly.RAST.CDS.1073_mRNA

57. 2'-Deoxyinosine-5'-triphosphate pyrophosphohydrolase, EC 3.6.1.-, 3.6.1.19
   H2O + dITP → PPi + 2 H+ + dIMP  (cytosol)
   Genes: bin32_SPAdes_re-assembly_contigs.fa_assembly.RAST.CDS.1905

58. rxn04457
   5-Hydroxy-2-oxo-4-ureido-2,5-dihydro-1H-imidazole-5-carboxylate → CO2 + (R)-Allantoin  (cytosol)

59. ATP hydrolysis, EC 3.6.1.15, 3.6.3.49, 3.6.3.14, 3.6.4.12, 3.6.3.52, 3.6.3.16, 3.6.3.31, 3.6.3.10, 3.6.3.15, 3.6.3.29, 3.6.3.21, 3.6.3.39, 3.6.3.40, 3.6.3.50, 3.6.3.4, 3.6.3.26, 3.6.3.11, 3.6.3.28, 3.6.3.18, 3.6.4.5, 3.6.4.3, 3.6.4.8, 3.6.3.6, 3.6.3.48, 3.6.3.5, 3.6.3.32, 3.6.3.42, 3.6.3.17, 3.6.4.11, 3.6.3.51, 3.6.3.20, 3.6.3.27, 3.6.3.25, 3.6.3.34, 3.6.3.36, 3.6.3.24, 3.6.3.7, 3.6.3.8, 3.6.4.13, 3.6.4.4, 3.6.3.19, 3.6.3.47, 3.6.3.30, 3.6.1.3, 3.6.3.22, 3.6.3.3, 3.6.3.44, 3.6.3.2, 3.6.3.41, 3.6.3.54, 3.6.4.1, 3.6.1.5, 3.6.4.7, 3.6.1.8, 3.6.3.1, 3.6.3.43, 3.6.3.55, 3.6.3.38, 3.6.3.23, 3.6.3.33, 3.6.3.12, 3.6.3.46, 3.6.3.35, 3.6.3.37, 3.6.4.2, 3.6.3.9, 3.6.4.6, 3.6.3.53, 3.6.4.9, 3.6.4.10
   ATP + H2O → ADP + Phosphate + H+  (cytosol)

Subsystem: Purine metabolism